AGORA2 Burkholderia cepacia GG4: Drug metabolism
Organism: Burkholderia cepacia GG4
9 reactions and 5 genes.

reaction | equation | compartment | EC | gene rule | PMID
5-aminosalicylic acid acetylation | 5-Aminosalicylic Acid (Mesalamine) + Acetyl-CoA => N-Acetyl-5-Aminosalicylic Acid + CoA | cytosol | - | 1009846.3.3944_47.peg | -
Glycerone Phosphate Phosphohydrolase (Fostamatinib), periplasmatic | O2 [periplasm] + R788 (Fostamatinib) [periplasm] => CO2 [periplasm] + H+ [cytosol] + phosphate [cytosol] + R406 [periplasm] | several | - | - | -
Chloramphenicol Microbiota nitroreduction | Chloramphenicol + H+ + NADPH <=> H2O + NADP+ + Nitrosochloramphenicol | cytosol | - | 1009846.3.3912.peg | -
Cytochrome Cbb3 oxidase (Ubiquinol), periplasmatic | 4 H+ [cytosol] + 0.5 O2 [cytosol] + Ubiquinol-8 [cytosol] => H2O [cytosol] + 4 H+ [periplasm] + Ubiquinone-8 [cytosol] | several | - | - | -
Clonazepam Microbiota nitroreduction | Clonazepam + 3 H+ + 3 NADPH <=> 7-Aminoclonazepam + 2 H2O + 3 NADP+ | cytosol | - | 1009846.3.3912.peg | -
Cytosine Deaminase (5-Fluorocytosine) | 5-Fluorocytosine + H2O + H+ => 5-Fluorouracil + Ammonium | cytosol | - | 1009846.3.4457.peg or 1009846.3.5894.peg or 1009846.3.5895.peg | -
H+/K+ Gastric/Non-Gastric P-ATPase And ABC ATPase, periplasmatic | ATP [cytosol] + H2O [cytosol] + potassium [periplasm] => ADP [cytosol] + H+ [periplasm] + potassium [cytosol] + phosphate [cytosol] | several | 3.6.3.10, 3.6.3.12 | - | -
5-aminosalicylic acid acetylation | Acetyl-CoA + Isoniazid <=> N-Acetylisoniazid + CoA | cytosol | - | 1009846.3.3944_47.peg | -
Nitrazepam Microbiota nitroreduction | 3 H+ + 3 NADPH + Nitrazepam, Benzalin, Neozepam <=> 7-Amino Nitrozepam + 2 H2O + 3 NADP+ | cytosol | - | 1009846.3.3912.peg | -